# Cardiolipin Biosynthesis CL(15:0/i-15:0/22:0/24:0) (SMP0222966)

Organism: Homo sapiens
Category: Metabolite Pathway / Metabolic

## Description
Cardiolipin (CL) is an important component of the inner mitochondrial membrane where it constitutes about 20% of the total lipid composition. It is essential for the optimal function of numerous enzymes that are involved in mitochondrial energy metabolism (Wikipedia). Cardiolipin biosynthesis occurs mainly in the mitochondria, but there also exists an alternative synthesis route for CDP-diacylglycerol that takes place in the endoplasmic reticulum. This second route may supplement this pathway. All membrane-localized enzymes are coloured dark green in the image. First, dihydroxyacetone phosphate (or glycerone phosphate) from glycolysis is used by the cytosolic enzyme glycerol-3-phosphate dehydrogenase [NAD(+)] to synthesize sn-glycerol 3-phosphate. Second, the mitochondrial outer membrane enzyme glycerol-3-phosphate acyltransferase esterifies an acyl-group to the sn-1 position of sn-glycerol 3-phosphate to form 1-acyl-sn-glycerol 3-phosphate (lysophosphatidic acid or LPA). Third, the enzyme 1-acyl-sn-glycerol-3-phosphate acyltransferase converts LPA into phosphatidic acid (PA or 1,2-diacyl-sn-glycerol 3-phosphate) by esterifying an acyl-group to the sn-2 position of the glycerol backbone. PA is then transferred to the inner mitochondrial membrane to continue cardiolipin synthesis. Fourth, magnesium-dependent phosphatidate cytidylyltransferase catalyzes the conversion of PA into CDP-diacylglycerol. Fifth, CDP-diacylglycerol--glycerol-3-phosphate 3-phosphatidyltransferase synthesizes phosphatidylglycerophosphate (PGP). Sixth, phosphatidylglycerophosphatase and protein-tyrosine phosphatase dephosphorylates PGP to form phosphatidylglycerol (PG). Last, cardiolipin synthase catalyzes the synthesis of cardiolipin by transferring a phosphatidyl group from a second CDP-diacylglycerol to PG. It requires a divalent metal cation cofactor.

## Reactions among these elements
1. Dihydroxyacetone phosphate + NADH => Glycerol 3-phosphate + NAD; enzyme: Glycerol-3-phosphate dehydrogenase [NAD(+)], cytoplasmic (GPD1)
2. CDP-DG(15:0/15:0) + Glycerol 3-phosphate => PGP(15:0/15:0) + Cytidine monophosphate; enzyme: CDP-diacylglycerol--glycerol-3-phosphate 3-phosphatidyltransferase, mitochondrial

## Proteins
Glycerol-3-phosphate dehydrogenase [NAD(+)], cytoplasmic (GPD1, P21695); 1-Acyl-sn-glycerol-3-phosphate acyltransferase epsilon (AGPAT5, Q9NUQ2); Phosphatidate cytidylyltransferase 2 (CDS2, O95674); CDP-diacylglycerol--glycerol-3-phosphate 3-phosphatidyltransferase, mitochondrial (PGS1, Q32NB8); Phosphatidylglycerophosphatase and protein-tyrosine phosphatase 1 (PTPMT1, Q8WUK0); Cardiolipin synthase (CRLS1, Q9UJA2); Glycerol-3-phosphate acyltransferase

## Genes in the diagram
GPAM

## Metabolites
CDP-DG(15:0/15:0); Coenzyme A; Cytidine monophosphate; Cytidine triphosphate; Dihydroxyacetone phosphate; Glycerol 3-phosphate; Hydrogen Ion; LysoPA(15:0/0:0); NAD; NADH; Oleoyl-CoA; PA(15:0/15:0); PG(16:0/16:0); PGP(15:0/15:0); Phosphate; Pyrophosphate; Tetradecanoyl-CoA ; Water

## References
PMID 16678169, PMID 21173190, PMID 22409430, PMID 16460752, PMID 24549054, PMID 7772607, PMID 14702039, PMID 17974005